TETRAHYDROBIOPTERIN METABOLISM in an organism or community that the file does not name
Subsystem of MegaModel for ASV00839;seqs=17688;samples=366 from 1 members (ModelSEED/MicrobiomeNotebooks), a genome-scale metabolic model of an organism or community that the file does not name. It holds 3 reactions and 1 gene.
The model file names no subsystems; reactions are grouped by the subsystem or pathway that their identifiers have in BiGG, VMH, KEGG or MetaCyc, so a group may be only a fragment of its pathway.

reaction | equation | compartment | EC | gene rule | PMID
GTP 7, 8-8, 9-Dihydrolase | GTP + Water → Formamidopyrimidine nucleoside triphosphate | cytosol | 3.5.4.16 | C811_RS11895 | -
2-Amino-4-Hydroxy-6- (Erythro-1, 2, 3-Trihydroxypropyl) Dihydropteridine Triphosphate 7, 8-8, 9-Dihydrolase | 7,8-dihydroneopterin 3-triphosphate(4-) + Water → 2,5-Diamino-6-(5-triphosphoryl-3,4-trihydroxy-2-oxopentyl)- amino-4-oxopyrimidine | cytosol | 3.5.4.16 | C811_RS11895 | -
GTP 7, 8-8, 9-Dihydrolase | 2,5-Diaminopyrimidine nucleoside triphosphate → 2,5-Diamino-6-(5-triphosphoryl-3,4-trihydroxy-2-oxopentyl)- amino-4-oxopyrimidine | cytosol | 3.5.4.16 | C811_RS11895 | -